Fatty acid Elongation, fatty acid degradation in an organism or community that the file does not name
Subsystem of combined_model (LewisLabUCSD/celegans_reconciliation), a genome-scale metabolic model of an organism or community that the file does not name. It holds 38 reactions and 13 genes.

1. Decanoyl-CoA:acetyl-CoA C-acyltransferase, EC 2.3.1.16
   Acetyl-CoA + decanoyl-CoA <-> CoA + 3-Oxododecanoyl-CoA  (cytosol)
   Genes: F53A2.7
   Note: proteins: F53A2.7

2. (S)-3-hydroxydodecanoyl-CoA:NAD+ oxidoreductase, EC 1.1.1.211
   NAD+ + (S)-3-hydroxydodecanoyl-CoA <-> H+ + NADH + 3-Oxododecanoyl-CoA  (cytosol)
   Genes: (T08B2.7) or (ech-1)
   Note: proteins: MONOMER909-4469, C29F3.1

3. (S)-3-hydroxydodecanoyl-CoA:NAD+ oxidoreductase, EC 1.1.1.35
   NAD+ + (S)-3-hydroxydodecanoyl-CoA <-> H+ + NADH + 3-Oxododecanoyl-CoA  (cytosol)
   Genes: (hacd-1) or (F54C8.1) or (ech-9) or (ech-8) or (B0272.3)
   Note: proteins: R09B5.6, F54C8.1, F01G10.3, F01G10.2, B0272.3

4. Decanoyl-CoA:acetyl-CoA C-acyltransferase, EC 2.3.1.16
   Acetyl-CoA + decanoyl-CoA <-> CoA + 3-Oxododecanoyl-CoA  (mitochondrion)
   Genes: (B0303.3) or (F53A2.7)
   Note: proteins: B0303.3, F53A2.7

5. (S)-3-hydroxydodecanoyl-CoA:NAD+ oxidoreductase, EC 1.1.1.211
   NAD+ + (S)-3-hydroxydodecanoyl-CoA <-> H+ + NADH + 3-Oxododecanoyl-CoA  (mitochondrion)
   Genes: ech-1
   Note: proteins: C29F3.1

6. (S)-3-hydroxydodecanoyl-CoA:NAD+ oxidoreductase, EC 1.1.1.35
   NAD+ + (S)-3-hydroxydodecanoyl-CoA <-> H+ + NADH + 3-Oxododecanoyl-CoA  (mitochondrion)
   Genes: (F54C8.1) or (ech-9) or (B0272.3)
   Note: proteins: F54C8.1, F01G10.3, B0272.3

7. (S)-Hydroxyoctanoyl-CoA hydro-lyase, EC 4.2.1.17
   (S)-3-hydroxyoctanoyl-CoA <-> H2O + trans-Oct-2-enoyl-CoA  (cytosol)
   Genes: (ech-7) or (T08B2.7) or (ech-6) or (ech-5) or (ech-3) or (ech-1)
   Note: proteins: Y105E8A.4, MONOMER909-4469, T05G5.6, F56B3.5, F43H9.1, C29F3.1

8. (S)-Hydroxyoctanoyl-CoA hydro-lyase, EC 4.2.1.17
   (S)-3-hydroxyoctanoyl-CoA <-> H2O + trans-Oct-2-enoyl-CoA  (mitochondrion)
   Genes: (ech-7) or (ech-6) or (ech-5) or (ech-3) or (ech-1)
   Note: proteins: Y105E8A.4, T05G5.6, F56B3.5, F43H9.1, C29F3.1

9. myristoyl-CoA:acetylCoA C-myristoyltransferase, EC 2.3.1.16
   Acetyl-CoA + Tetradecanoyl-CoA (n-C14:0CoA) <-> CoA + 3-Oxohexadecanoyl-CoA  (cytosol)
   Genes: F53A2.7
   Note: proteins: F53A2.7

10. (S)-3-Hydroxyhexadecanoyl-CoA:NAD+ oxidoreductase, EC 1.1.1.211
   NAD+ + (S)-3-Hydroxyhexadecanoyl-CoA <-> H+ + NADH + 3-Oxohexadecanoyl-CoA  (cytosol)
   Genes: (T08B2.7) or (ech-1)
   Note: proteins: MONOMER909-4469, C29F3.1

11. myristoyl-CoA:acetylCoA C-myristoyltransferase, EC 2.3.1.16
   Acetyl-CoA + Tetradecanoyl-CoA (n-C14:0CoA) <-> CoA + 3-Oxohexadecanoyl-CoA  (mitochondrion)
   Genes: (B0303.3) or (F53A2.7)
   Note: proteins: B0303.3, F53A2.7

12. (S)-3-Hydroxyhexadecanoyl-CoA:NAD+ oxidoreductase, EC 1.1.1.211
   NAD+ + (S)-3-Hydroxyhexadecanoyl-CoA <-> H+ + NADH + 3-Oxohexadecanoyl-CoA  (mitochondrion)
   Genes: ech-1
   Note: proteins: C29F3.1

13. (S)-3-Hydroxytetradecanoyl-CoA hydro-lyase, EC 4.2.1.17
   (S)-3-hydroxytetradecanoyl-CoA <-> H2O + trans-Tetradec-2-enoyl-CoA  (mitochondrion)
   Genes: (ech-7) or (ech-6) or (ech-5) or (ech-3) or (ech-1)
   Note: proteins: Y105E8A.4, T05G5.6, F56B3.5, F43H9.1, C29F3.1

14. (S)-3-Hydroxytetradecanoyl-CoA hydro-lyase, EC 4.2.1.17
   (S)-3-hydroxytetradecanoyl-CoA <-> H2O + trans-Tetradec-2-enoyl-CoA  (cytosol)
   Genes: (ech-7) or (T08B2.7) or (ech-6) or (ech-5) or (ech-3) or (ech-1)
   Note: proteins: Y105E8A.4, MONOMER909-4469, T05G5.6, F56B3.5, F43H9.1, C29F3.1

15. (S)-Hydroxyhexanoyl-CoA hydro-lyase, EC 4.2.1.17
   (S)-3-Hydroxyhexanoyl-CoA <-> H2O + trans-Hex-2-enoyl-CoA  (cytosol)
   Genes: (ech-7) or (T08B2.7) or (ech-6) or (ech-5) or (ech-3) or (ech-1)
   Note: proteins: Y105E8A.4, MONOMER909-4469, T05G5.6, F56B3.5, F43H9.1, C29F3.1

16. (S)-Hydroxyhexanoyl-CoA hydro-lyase, EC 4.2.1.17
   (S)-3-Hydroxyhexanoyl-CoA <-> H2O + trans-Hex-2-enoyl-CoA  (mitochondrion)
   Genes: (ech-7) or (ech-6) or (ech-5) or (ech-3) or (ech-1)
   Note: proteins: Y105E8A.4, T05G5.6, F56B3.5, F43H9.1, C29F3.1

17. butanoyl-CoA:acetyl-CoA C-butanoyltransferase, EC 2.3.1.16
   Acetyl-CoA + Butanoyl-CoA <-> CoA + 3-Oxohexanoyl-CoA  (cytosol)
   Genes: F53A2.7
   Note: proteins: F53A2.7

18. (S)-hydroxyhexanoyl-CoA:NAD+ oxidoreductase, EC 1.1.1.35
   NAD+ + (S)-3-Hydroxyhexanoyl-CoA <-> H+ + NADH + 3-Oxohexanoyl-CoA  (cytosol)
   Genes: (hacd-1) or (F54C8.1) or (ech-9) or (ech-8) or (B0272.3)
   Note: proteins: R09B5.6, F54C8.1, F01G10.3, F01G10.2, B0272.3

19. butanoyl-CoA:acetyl-CoA C-butanoyltransferase, EC 2.3.1.16
   Acetyl-CoA + Butanoyl-CoA <-> CoA + 3-Oxohexanoyl-CoA  (mitochondrion)
   Genes: (B0303.3) or (F53A2.7)
   Note: proteins: B0303.3, F53A2.7

20. (S)-hydroxyhexanoyl-CoA:NAD+ oxidoreductase, EC 1.1.1.35
   NAD+ + (S)-3-Hydroxyhexanoyl-CoA <-> H+ + NADH + 3-Oxohexanoyl-CoA  (mitochondrion)
   Genes: (F54C8.1) or (ech-9) or (B0272.3)
   Note: proteins: F54C8.1, F01G10.3, B0272.3

21. Lauroyl-CoA:acetyl-CoA C-acyltransferase, EC 2.3.1.16
   Acetyl-CoA + Dodecanoyl-CoA (n-C12:0CoA) <-> CoA + 3-Oxotetradecanoyl-CoA  (cytosol)
   Genes: F53A2.7
   Note: proteins: F53A2.7

22. RXN909_75_c, EC 1.1.1.211
   NAD+ + (S)-3-hydroxytetradecanoyl-CoA <-> H+ + NADH + 3-Oxotetradecanoyl-CoA  (cytosol)
   Genes: (T08B2.7) or (ech-1)
   Note: proteins: MONOMER909-4469, C29F3.1

23. Lauroyl-CoA:acetyl-CoA C-acyltransferase, EC 2.3.1.16
   Acetyl-CoA + Dodecanoyl-CoA (n-C12:0CoA) <-> CoA + 3-Oxotetradecanoyl-CoA  (mitochondrion)
   Genes: (B0303.3) or (F53A2.7)
   Note: proteins: B0303.3, F53A2.7

24. RXN909_75_m, EC 1.1.1.211
   NAD+ + (S)-3-hydroxytetradecanoyl-CoA <-> H+ + NADH + 3-Oxotetradecanoyl-CoA  (mitochondrion)
   Genes: ech-1
   Note: proteins: C29F3.1

25. (S)-3-Hydroxydodecanoyl-CoA hydro-lyase, EC 4.2.1.17
   (S)-3-hydroxydodecanoyl-CoA <-> H2O + trans-Dodec-2-enoyl-CoA  (mitochondrion)
   Genes: (ech-7) or (ech-6) or (ech-5) or (ech-3) or (ech-1)
   Note: proteins: Y105E8A.4, T05G5.6, F56B3.5, F43H9.1, C29F3.1

26. (S)-3-Hydroxydodecanoyl-CoA hydro-lyase, EC 4.2.1.17
   (S)-3-hydroxydodecanoyl-CoA <-> H2O + trans-Dodec-2-enoyl-CoA  (cytosol)
   Genes: (ech-7) or (T08B2.7) or (ech-6) or (ech-5) or (ech-3) or (ech-1)
   Note: proteins: Y105E8A.4, MONOMER909-4469, T05G5.6, F56B3.5, F43H9.1, C29F3.1

27. (S)-Hydroxydecanoyl-CoA hydro-lyase, EC 4.2.1.17
   (S)-3-Hydroxydecanoyl-CoA <-> H2O + trans-Dec-2-enoyl-CoA  (mitochondrion)
   Genes: (ech-7) or (ech-6) or (ech-5) or (ech-3) or (ech-1)
   Note: proteins: Y105E8A.4, T05G5.6, F56B3.5, F43H9.1, C29F3.1

28. (S)-Hydroxydecanoyl-CoA hydro-lyase, EC 4.2.1.17
   (S)-3-Hydroxydecanoyl-CoA <-> H2O + trans-Dec-2-enoyl-CoA  (cytosol)
   Genes: (ech-7) or (T08B2.7) or (ech-6) or (ech-5) or (ech-3) or (ech-1)
   Note: proteins: Y105E8A.4, MONOMER909-4469, T05G5.6, F56B3.5, F43H9.1, C29F3.1

29. (S)-hydroxydecanoyl-CoA:NAD+ oxidoreductase, EC 1.1.1.35
   NAD+ + (S)-3-Hydroxydecanoyl-CoA <-> H+ + NADH + 3-Oxodecanoyl-CoA  (cytosol)
   Genes: (hacd-1) or (F54C8.1) or (ech-9) or (ech-8) or (B0272.3)
   Note: proteins: R09B5.6, F54C8.1, F01G10.3, F01G10.2, B0272.3

30. Octanoyl-CoA:acetyl-CoA C-acyltransferase, EC 2.3.1.16
   Acetyl-CoA + Octanoyl-CoA (n-C8:0CoA) <-> CoA + 3-Oxodecanoyl-CoA  (cytosol)
   Genes: F53A2.7
   Note: proteins: F53A2.7

31. (S)-hydroxydecanoyl-CoA:NAD+ oxidoreductase, EC 1.1.1.35
   NAD+ + (S)-3-Hydroxydecanoyl-CoA <-> H+ + NADH + 3-Oxodecanoyl-CoA  (mitochondrion)
   Genes: (F54C8.1) or (ech-9) or (B0272.3)
   Note: proteins: F54C8.1, F01G10.3, B0272.3

32. Octanoyl-CoA:acetyl-CoA C-acyltransferase, EC 2.3.1.16
   Acetyl-CoA + Octanoyl-CoA (n-C8:0CoA) <-> CoA + 3-Oxodecanoyl-CoA  (mitochondrion)
   Genes: (B0303.3) or (F53A2.7)
   Note: proteins: B0303.3, F53A2.7

33. Hexanoyl-CoA:acetyl-CoA C-acyltransferase, EC 2.3.1.16
   Acetyl-CoA + Hexanoyl-CoA (n-C6:0CoA) <-> CoA + 3-oxooctanoyl-CoA  (mitochondrion)
   Genes: (B0303.3) or (F53A2.7)
   Note: proteins: B0303.3, F53A2.7

34. (S)-hydroxyoctanoyl-CoA:NAD+ oxidoreductase, EC 1.1.1.35
   NAD+ + (S)-3-hydroxyoctanoyl-CoA <-> H+ + NADH + 3-oxooctanoyl-CoA  (mitochondrion)
   Genes: (F54C8.1) or (ech-9) or (B0272.3)
   Note: proteins: F54C8.1, F01G10.3, B0272.3

35. Hexanoyl-CoA:acetyl-CoA C-acyltransferase, EC 2.3.1.16
   Acetyl-CoA + Hexanoyl-CoA (n-C6:0CoA) <-> CoA + 3-oxooctanoyl-CoA  (cytosol)
   Genes: F53A2.7
   Note: proteins: F53A2.7

36. (S)-hydroxyoctanoyl-CoA:NAD+ oxidoreductase, EC 1.1.1.35
   NAD+ + (S)-3-hydroxyoctanoyl-CoA <-> H+ + NADH + 3-oxooctanoyl-CoA  (cytosol)
   Genes: (hacd-1) or (F54C8.1) or (ech-9) or (ech-8) or (B0272.3)
   Note: proteins: R09B5.6, F54C8.1, F01G10.3, F01G10.2, B0272.3

37. (S)-3-Hydroxyhexadecanoyl-CoA hydro-lyase, EC 4.2.1.17
   (S)-3-Hydroxyhexadecanoyl-CoA <-> H2O + trans-Hexadec-2-enoyl-CoA  (mitochondrion)
   Genes: (ech-7) or (ech-6) or (ech-5) or (ech-3) or (ech-1)
   Note: proteins: Y105E8A.4, T05G5.6, F56B3.5, F43H9.1, C29F3.1

38. (S)-3-Hydroxyhexadecanoyl-CoA hydro-lyase, EC 4.2.1.17
   (S)-3-Hydroxyhexadecanoyl-CoA <-> H2O + trans-Hexadec-2-enoyl-CoA  (cytosol)
   Genes: (ech-7) or (T08B2.7) or (ech-6) or (ech-5) or (ech-3) or (ech-1)
   Note: proteins: Y105E8A.4, MONOMER909-4469, T05G5.6, F56B3.5, F43H9.1, C29F3.1

Genes: F53A2.7, B0303.3, ech-7, T08B2.7, ech-6, ech-5, ech-3, ech-1, F54C8.1, ech-9, B0272.3, hacd-1, ech-8